One subsystem of Generated from BioCyc Pathway/Genome Database (streppneumo/isp), a genome-scale metabolic model of an organism or community that the file does not name: 6 reactions.
The model file names no subsystems; reactions are grouped by the subsystem or pathway that their identifiers have in BiGG, VMH, KEGG or MetaCyc, so a group may be only a fragment of its pathway.

1. glycogen phosphorylase
   a glycogen: + phosphate: HO4P => a limit dextrin: + alpha-D-glucose 1-phosphate: C6H11O9P  (CCO-CYTOSOL)

2. RXN0-5146
   a limit dextrin: + H2O: H2O => maltotetraose: C24H42O21 + a debranched limit dextrin:  (CCO-CYTOSOL)

3. maltodextrin phosphorylase
   a debranched limit dextrin: + phosphate: HO4P => alpha-D-glucose 1-phosphate: C6H11O9P  (CCO-CYTOSOL)

4. RXN0-5182
   maltotetraose: C24H42O21 + phosphate: HO4P => maltotriose: C18H32O16 + alpha-D-glucose 1-phosphate: C6H11O9P  (CCO-CYTOSOL)

5. Amylomaltase (maltotriose)
   maltotriose: C18H32O16 + beta-maltose: C12H22O11 => maltotetraose: C24H42O21 + beta-D-glucose: C6H12O6  (CCO-CYTOSOL)

6. Maltodextrin glucosidase (maltotriose)
   maltotriose: C18H32O16 + H2O: H2O => beta-maltose: C12H22O11 + alpha-D-glucose: C6H12O6  (CCO-CYTOSOL)

Subsystem: glycogen degradation I